Cell Envelope Biosynthesis in an organism or community that the file does not name
Subsystem of P1_G3 (Mvgnu/glyclact), a genome-scale metabolic model of an organism or community that the file does not name. It holds 47 reactions and 34 genes.
The model file names no subsystems; reactions are grouped by the subsystem or pathway that their identifiers have in BiGG, VMH, KEGG or MetaCyc, so a group may be only a fragment of its pathway.

reaction | equation | compartment | EC | gene rule | PMID
D-alanine-D-alanine ligase (reversible) | 2 D-Alanine + ATP <-> ADP + D-Alanyl-D-alanine + H+ + Phosphate | cytosol | 6.3.2.4 | IHANNKHC_01120 or IHANNKHC_01121 | -
UDP-N-acetylmuramoyl-L-alanyl-D-glutamyl-meso-2,6-diaminopimeloyl-D-alanyl-D-alanine synthetase | D-Alanyl-D-alanine + ATP + UDP-N-acetylmuramoyl-L-alanyl-D-gamma-glutamyl-meso-2,6-diaminopimelate -> ADP + H+ + Phosphate + UDP-N-acetylmuramoyl-L-alanyl-D-glutamyl-meso-2,6-diaminopimeloyl-D-alanyl-D-alanine | cytosol | 6.3.2.10 | IHANNKHC_01127 or IHANNKHC_04173 | -
Phospho-N-acetylmuramoyl-pentapeptide-transferase (meso-2,6-diaminopimelate) | Undecaprenyl phosphate + UDP-N-acetylmuramoyl-L-alanyl-D-glutamyl-meso-2,6-diaminopimeloyl-D-alanyl-D-alanine -> Undecaprenyl-diphospho-N-acetylmuramoyl-L-alanyl-D-glutamyl-meso-2,6-diaminopimeloyl-D-alanyl-D-alanine + UMP | cytosol | 2.7.8.13 | IHANNKHC_01126 | -
UDP-N-acetylglucosamine-N-acetylmuramyl-(pentapeptide)pyrophosphoryl-undecaprenol N-acetylglucosamine transferase | UDP-N-acetyl-D-glucosamine + Undecaprenyl-diphospho-N-acetylmuramoyl-L-alanyl-D-glutamyl-meso-2,6-diaminopimeloyl-D-alanyl-D-alanine -> H+ + Undecaprenyl-diphospho-N-acetylmuramoyl-(N-acetylglucosamine)-L-ala-D-glu-meso-2,6-diaminopimeloyl-D-ala-D-ala + UDP | cytosol | 2.4.1.227 | IHANNKHC_01123 | -
Fatty-acid-CoA ligase (decanoate transport via vectoral Co-A coupling) | ATP [cytosol] + CoA [cytosol] + Decanoate (n-C10:0) [periplasm] + H+ [periplasm] -> AMP [cytosol] + Decanoyl-CoA (n-C10:0CoA) [cytosol] + H+ [cytosol] + Diphosphate [cytosol] | several | - | IHANNKHC_01926 | -
Fatty-acid-CoA thioesterase (decanoate) | Decanoyl-CoA (n-C10:0CoA) + H2O -> CoA + Decanoate (n-C10:0) + H+ | cytosol | 3.1.2.2 | IHANNKHC_00414 | -
Fatty-acid-CoA ligase (dodecanoate transport via vectoral Co-A coupling) | ATP [cytosol] + CoA [cytosol] + Dodecanoate (n-C12:0) [periplasm] + H+ [periplasm] -> AMP [cytosol] + Dodecanoyl-CoA (n-C12:0CoA) [cytosol] + H+ [cytosol] + Diphosphate [cytosol] | several | - | IHANNKHC_01926 | -
Fatty-acid-CoA thioesterase (dodecanoate) | Dodecanoyl-CoA (n-C12:0CoA) + H2O -> CoA + Dodecanoate (n-C12:0) + H+ | cytosol | 3.1.2.2 | IHANNKHC_00414 | -
Acyl-[acyl-carrier-protein] synthetase  (n-C12:0) | Acyl carrier protein + ATP + Dodecanoate (n-C12:0) -> AMP + Dodecanoyl-ACP (n-C12:0ACP) + Diphosphate | cytosol | 6.2.1. | IHANNKHC_00793 or IHANNKHC_04356 or (IHANNKHC_00793 and IHANNKHC_02779) | -
Fatty-acyl-ACP hydrolase | Dodecanoyl-ACP (n-C12:0ACP) + H2O -> Acyl carrier protein + Dodecanoate (n-C12:0) + H+ | cytosol | 3.1.2.21 | IHANNKHC_00364 | -
Acyl-[acyl-carrier-protein] synthetase  (n-C14:1) | Acyl carrier protein + ATP + Tetradecenoate (n-C14:1) -> AMP + Diphosphate + Cis-tetradec-7-enoyl-[acyl-carrier protein] (n-C14:1) | cytosol | 6.2.1.20 | IHANNKHC_00793 or IHANNKHC_04356 or (IHANNKHC_00793 and IHANNKHC_02779) | -
Fatty-acyl-ACP hydrolase | H2O + Cis-tetradec-7-enoyl-[acyl-carrier protein] (n-C14:1) -> Acyl carrier protein + H+ + Tetradecenoate (n-C14:1) | cytosol | 3.1.2.14 | IHANNKHC_00364 | -
Acyl-[acyl-carrier-protein] synthetase  (n-C16:1) | Acyl carrier protein + ATP + Hexadecenoate (n-C16:1) -> AMP + Cis-hexadec-9-enoyl-[acyl-carrier protein] (n-C16:1) + Diphosphate | cytosol | - | IHANNKHC_00793 or IHANNKHC_04356 or (IHANNKHC_00793 and IHANNKHC_02779) | -
Fatty-acyl-ACP hydrolase | H2O + Cis-hexadec-9-enoyl-[acyl-carrier protein] (n-C16:1) -> Acyl carrier protein + H+ + Hexadecenoate (n-C16:1) | cytosol | 3.1.2.14 | IHANNKHC_00364 | -
Acyl-[acyl-carrier-protein] synthetase  (n-C8:0) | Acyl carrier protein + ATP + Octanoate (n-C8:0) -> AMP + Octanoyl-ACP (n-C8:0ACP) + Diphosphate | cytosol | 6.2.1. | IHANNKHC_00793 or IHANNKHC_04356 or (IHANNKHC_00793 and IHANNKHC_02779) | -
Fatty-acyl-ACP hydrolase | H2O + Octanoyl-ACP (n-C8:0ACP) -> Acyl carrier protein + H+ + Octanoate (n-C8:0) | cytosol | 3.1.2.21 | IHANNKHC_00364 | -
Fatty-acid-CoA ligase (tetradecanoate transport via vectoral Co-A coupling) | ATP [cytosol] + CoA [cytosol] + H+ [periplasm] + Tetradecanoate (n-C14:0) [periplasm] -> AMP [cytosol] + H+ [cytosol] + Diphosphate [cytosol] + Tetradecanoyl-CoA (n-C14:0CoA) [cytosol] | several | - | IHANNKHC_01926 | -
Fatty-acid-CoA thioesterase (tetradecanoate) | H2O + Tetradecanoyl-CoA (n-C14:0CoA) -> CoA + H+ + Tetradecanoate (n-C14:0) | cytosol | 3.1.2.2 | IHANNKHC_00414 or IHANNKHC_03493 | -
Fatty-acid-CoA ligase (tetradecenoate transport via vectoral Co-A coupling) | ATP [cytosol] + CoA [cytosol] + H+ [periplasm] + Tetradecenoate (n-C14:1) [periplasm] -> AMP [cytosol] + H+ [cytosol] + Diphosphate [cytosol] + Tetradecenoyl-CoA (n-C14:1CoA) [cytosol] | several | - | IHANNKHC_01926 | -
Fatty-acid-CoA thioesterase (tetradecenoate) | H2O + Tetradecenoyl-CoA (n-C14:1CoA) -> CoA + H+ + Tetradecenoate (n-C14:1) | cytosol | - | IHANNKHC_00414 | -
Fatty-acid-CoA ligase (hexadecanoate transport via vectoral Co-A coupling) | ATP [cytosol] + CoA [cytosol] + H+ [periplasm] + Hexadecanoate (n-C16:0) [periplasm] -> AMP [cytosol] + H+ [cytosol] + Palmitoyl-CoA (n-C16:0CoA) [cytosol] + Diphosphate [cytosol] | several | - | IHANNKHC_01926 | -
Fatty-acid-CoA thioesterase (hexadecanoate) | H2O + Palmitoyl-CoA (n-C16:0CoA) -> CoA + H+ + Hexadecanoate (n-C16:0) | cytosol | 3.1.2.2, 3.1.2.22 | IHANNKHC_00414 or IHANNKHC_03493 | -
Fatty-acid-CoA ligase (hexadecenoate transport via vectoral Co-A coupling) | ATP [cytosol] + CoA [cytosol] + H+ [periplasm] + Hexadecenoate (n-C16:1) [periplasm] -> AMP [cytosol] + H+ [cytosol] + Hexadecenoyl-CoA (n-C16:1CoA) [cytosol] + Diphosphate [cytosol] | several | - | IHANNKHC_01926 | -
Fatty-acid-CoA thioesterase (hexadecenoate) | H2O + Hexadecenoyl-CoA (n-C16:1CoA) -> CoA + H+ + Hexadecenoate (n-C16:1) | cytosol | - | IHANNKHC_00414 or IHANNKHC_03493 | -
Fatty-acid-CoA ligase (octadecanoate transport via vectoral Co-A coupling) | ATP [cytosol] + CoA [cytosol] + H+ [periplasm] + Octadecanoate (n-C18:0) [periplasm] -> AMP [cytosol] + H+ [cytosol] + Diphosphate [cytosol] + Stearoyl-CoA (n-C18:0CoA) [cytosol] | several | - | IHANNKHC_01926 | -
Fatty-acid-CoA thioesterase (octadecanoate) | H2O + Stearoyl-CoA (n-C18:0CoA) -> CoA + H+ + Octadecanoate (n-C18:0) | cytosol | 3.1.2.2 | IHANNKHC_00414 | -
Fatty-acid-CoA ligase (octadecenoate transport via vectoral Co-A coupling) | ATP [cytosol] + CoA [cytosol] + H+ [periplasm] + Octadecenoate (n-C18:1) [periplasm] -> AMP [cytosol] + H+ [cytosol] + Octadecenoyl-CoA (n-C18:1CoA) [cytosol] + Diphosphate [cytosol] | several | - | IHANNKHC_01926 | -
Fatty-acid-CoA thioesterase (octadecenoate) | H2O + Octadecenoyl-CoA (n-C18:1CoA) -> CoA + H+ + Octadecenoate (n-C18:1) | cytosol | - | IHANNKHC_00414 | -
Fatty-acid-CoA ligase (hexanoate transport via vectoral Co-A coupling) | ATP [cytosol] + CoA [cytosol] + H+ [periplasm] + Hexanoate (n-C6:0) [periplasm] -> AMP [cytosol] + H+ [cytosol] + Hexanoyl-CoA (n-C6:0CoA) [cytosol] + Diphosphate [cytosol] | several | - | IHANNKHC_01926 | -
Fatty-acid-CoA thioesterase (hexanoate) | H2O + Hexanoyl-CoA (n-C6:0CoA) -> CoA + H+ + Hexanoate (n-C6:0) | cytosol | - | IHANNKHC_00414 | -
Fatty-acid-CoA ligase (octanoate transport via vectoral Co-A coupling) | ATP [cytosol] + CoA [cytosol] + H+ [periplasm] + Octanoate (n-C8:0) [periplasm] -> AMP [cytosol] + H+ [cytosol] + Octanoyl-CoA (n-C8:0CoA) [cytosol] + Diphosphate [cytosol] | several | - | IHANNKHC_01926 | -
Fatty-acid-CoA thioesterase (octanoate) | H2O + Octanoyl-CoA (n-C8:0CoA) -> CoA + H+ + Octanoate (n-C8:0) | cytosol | - | IHANNKHC_00414 | -
Glucosamine-1-phosphate N-acetyltransferase | Acetyl-CoA + D-Glucosamine 1-phosphate -> N-Acetyl-D-glucosamine 1-phosphate + CoA + H+ | cytosol | 2.3.1.157, 2.3.1.4 | IHANNKHC_01254 or IHANNKHC_04087 | -
UDP-N-acetylglucosamine diphosphorylase | N-Acetyl-D-glucosamine 1-phosphate + H+ + UTP -> Diphosphate + UDP-N-acetyl-D-glucosamine | cytosol | 2.7.7.23 | IHANNKHC_01254 or IHANNKHC_04087 | -
UDP-N-acetylglucosamine 1-carboxyvinyltransferase | Phosphoenolpyruvate + UDP-N-acetyl-D-glucosamine -> Phosphate + UDP-N-acetyl-3-O-(1-carboxyvinyl)-D-glucosamine | cytosol | 2.5.1.7 | IHANNKHC_02133 | -
UDP-N-acetylenolpyruvoylglucosamine reductase | H+ + NADPH + UDP-N-acetyl-3-O-(1-carboxyvinyl)-D-glucosamine -> NADP+ + UDP-N-acetylmuramate | cytosol | 1.3.1.98 | IHANNKHC_04940 | -
UDP-N-acetylmuramoyl-L-alanine synthetase | L-Alanine + ATP + UDP-N-acetylmuramate -> ADP + H+ + Phosphate + UDP-N-acetylmuramoyl-L-alanine | cytosol | 6.3.2.8 | IHANNKHC_01122 | -
UDP-N-acetylmuramoyl-L-alanyl-D-glutamate synthetase | ATP + D-Glutamate + UDP-N-acetylmuramoyl-L-alanine -> ADP + H+ + Phosphate + UDP-N-acetylmuramoyl-L-alanyl-D-glutamate | cytosol | 6.3.2.9 | IHANNKHC_01125 | -
UDP-N-acetylmuramoyl-L-alanyl-D-glutamyl-meso-2,6-diaminopimelate synthetase | Meso-2,6-Diaminoheptanedioate + ATP + UDP-N-acetylmuramoyl-L-alanyl-D-glutamate -> ADP + H+ + Phosphate + UDP-N-acetylmuramoyl-L-alanyl-D-gamma-glutamyl-meso-2,6-diaminopimelate | cytosol | 6.3.2.13 | IHANNKHC_01128 | -
UTP-glucose-1-phosphate uridylyltransferase (irreversible) | D-Glucose 1-phosphate + H+ + UTP -> Diphosphate + UDPglucose | cytosol | 2.7.7.64, 2.7.7.9 | IHANNKHC_04766 or (IHANNKHC_00211 and IHANNKHC_04766) | -
Glutamine-fructose-6-phosphate transaminase | D-Fructose 6-phosphate + L-Glutamine -> D-Glucosamine 6-phosphate + L-Glutamate | cytosol | 2.6.1.16 | IHANNKHC_00125 or IHANNKHC_01255 or IHANNKHC_04015 | -
Phosphoglucosamine mutase | D-Glucosamine 1-phosphate <-> D-Glucosamine 6-phosphate | cytosol | 5.4.2.10 | IHANNKHC_02150 | -
Glutamate racemase | D-Glutamate <-> L-Glutamate | cytosol | 5.1.1.3 | IHANNKHC_02480 | -
Myo-inositol 1-phosphatase | H2O + 1D-myo-Inositol 1-phosphate -> Myo-Inositol + Phosphate | cytosol | 3.1.3.25 | IHANNKHC_01452 or IHANNKHC_01875 | -
Undecaprenyl-diphosphatase | H2O + Undecaprenyl diphosphate -> H+ + Phosphate + Undecaprenyl phosphate | cytosol | - | IHANNKHC_01407 or IHANNKHC_02639 or IHANNKHC_03466 | -
GDP-mannose phyrophosphatase | GDP-D-mannose + H2O -> GMP + 2 H+ + D-Mannose 1-phosphate | cytosol | 3.6.1.-, 3.6.1.21 | IHANNKHC_01780 | -
Mannose-1-phosphate guanylyltransferase (GDP) | GDP + H+ + D-Mannose 1-phosphate -> GDP-D-mannose + Phosphate | cytosol | 2.7.7.22 | IHANNKHC_00257 | -

Genes: IHANNKHC_00793, IHANNKHC_04356, IHANNKHC_02779, IHANNKHC_01120, IHANNKHC_01121, IHANNKHC_00364, IHANNKHC_00414, IHANNKHC_03493, IHANNKHC_01926, IHANNKHC_01254, IHANNKHC_04087, IHANNKHC_04766, IHANNKHC_00211, IHANNKHC_01780, IHANNKHC_00125, IHANNKHC_01255, IHANNKHC_04015, IHANNKHC_02480, IHANNKHC_00257, IHANNKHC_01452, IHANNKHC_01875, IHANNKHC_01126, IHANNKHC_02150, IHANNKHC_01128, IHANNKHC_02133, IHANNKHC_01123, IHANNKHC_01125, IHANNKHC_01122, IHANNKHC_04940, IHANNKHC_01407, IHANNKHC_02639, IHANNKHC_03466, IHANNKHC_01127, IHANNKHC_04173